Path2Models BMID000000141108: Glycerolipid metabolism
Organism: Aspergillus oryzae (strain ATCC 42149 / RIB 40)
15 reactions and 22 genes.
The model assigns no subsystems; reactions are grouped by the KEGG pathway of their KEGG reaction, so a group may be only a fragment of its pathway. Arrows are two-way because the pipeline did not curate directions.

reaction | equation | compartment | EC | gene rule | PMID
MNXR2756_i: ATP:(R)-glycerate 3-phosphotransferase | H(+) + 3-phospho-D-glycerate + ADP <=> D-glycerate + ATP | intracellular | 2.7.1.31 | AOR_1_548054 | -
MNXR2740_i: D-Glyceraldehyde:NAD+ oxidoreductase | H2O + D-glyceraldehyde + NAD(+) <=> 2 H(+) + NADH(2-) + D-glycerate | intracellular | 1.2.1.3 | AOR_1_792144 | -
MNXR1537_i: ATP:glycerone phosphotransferase | H(+) + ADP + glycerone phosphate <=> ATP + glycerone | intracellular | 2.7.1.29 | AOR_1_700094 | -
MNXR642_i: Glycerol:NADP+ oxidoreductase | H(+) + D-glyceraldehyde + NADPH <=> NADP(+) + alditol | intracellular | 1.1.1.1, 1.1.1.2, 1.1.1.21, 1.1.1.72 | AOR_1_1328154 or AOR_1_780144 | -
MNXR2452_i: sn-glycerol-3-phosphate phosphohydrolase | H2O + sn-glycerol 3-phosphate(2-) <=> alditol + phosphate | intracellular | 3.1.3.21 | AOR_1_606074 or AOR_1_1898154 or AOR_1_898164 | -
MNXR2771_i: ATP:glycerol 3-phosphotransferase | H(+) + sn-glycerol 3-phosphate(2-) + ADP <=> ATP + alditol | intracellular | 2.7.1.30 | AOR_1_1898154 or AOR_1_898164 or AOR_1_606074 | -
MNXR36039_i: Digalactosyl-diacylglycerol galactohydrolase | 3-[alpha-D-galactosyl-(1->6)-beta-D-galactosyl]-1,2-diacyl-sn-glycerol + H2O <=> D-galactopyranose + 1,2-diacyl-3-beta-D-galactosyl-sn-glycerol | intracellular | 3.2.1.22 | AOR_1_1144024 or AOR_1_2290154 or AOR_1_390174 | -
MNXR36178_i: Phospholipid:1,2-diacyl-sn-glycerol O-acyltransferase | H(+) + phospholipid derivative + 1,2-diacyl-sn-glycerol <=> a triacylglycerol + monoacylglycerol phosphate | intracellular | 2.3.1.158 | AOR_1_900154 | -
MNXR32817_i: triacylglycerol acylhydrolase | H2O + a triacylglycerol <=> H(+) + 1,2-diacyl-sn-glycerol + fatty acid anion | intracellular | 3.1.1.3, 3.1.1.34, 3.1.1.79 | AOR_1_1234144 or AOR_1_2808174 or AOR_1_986074 or AOR_1_1456054 | -
MNXR5828_i: acyl-CoA:1,2-diacyl-sn-glycerol O-acyltransferase | CoA + a triacylglycerol <=> acyl-CoA + 1,2-diacyl-sn-glycerol | intracellular | 2.3.1.20 | AOR_1_1456054 or AOR_1_1234144 or AOR_1_2808174 or AOR_1_986074 | -
MNXR4097_i: 1,2-diacyl-sn-glycerol 3-phosphate phosphohydrolase | 1,2-diacyl-sn-glycerol + phosphate <=> a 1,2-diacylglycerol-3-phosphate + H2O | intracellular | 3.1.3.4, 3.1.3.81 | AOR_1_848154 or AOR_1_1410194 | -
MNXR7806_i: acyl-CoA:1-acyl-sn-glycerol-3-phosphate 2-O-acyltransferase | a 1,2-diacylglycerol-3-phosphate + CoA <=> 1-acyl-sn-glycerol 3-phosphate + acyl-CoA | intracellular | 2.3.1.51 | AOR_1_1234144 or AOR_1_1416054 or AOR_1_96114 | -
MNXR6027_i: acyl-CoA:sn-glycerol-3-phosphate 1-O-acyltransferase | CoA + 1-acyl-sn-glycerol 3-phosphate <=> acyl-CoA + sn-glycerol 3-phosphate(2-) | intracellular | 2.3.1.15 | AOR_1_1460114 or AOR_1_1930154 | -
MNXR1417_i: ATP:1,2-diacylglycerol 3-phosphotransferase | H(+) + a 1,2-diacylglycerol-3-phosphate + ADP <=> ATP + 1,2-diacyl-sn-glycerol | intracellular | 2.7.1.107 | AOR_1_1410194 or AOR_1_848154 | -
MNXR26420_i: 1,2-diacyl-sn-glycerol acylhydrolase | H2O + 1,2-diacyl-sn-glycerol <=> H(+) + a monoacylglycerol + fatty acid anion | intracellular | 3.1.1.-, 3.1.1.3, 3.1.1.79 | AOR_1_1234144 or AOR_1_2808174 or AOR_1_986074 | -

Genes: AOR_1_548054, AOR_1_900154, AOR_1_1234144, AOR_1_2808174, AOR_1_986074, AOR_1_1456054, AOR_1_848154, AOR_1_1410194, AOR_1_1416054, AOR_1_96114, AOR_1_1460114, AOR_1_1930154, AOR_1_700094, AOR_1_606074, AOR_1_1898154, AOR_1_898164, AOR_1_792144, AOR_1_1328154, AOR_1_780144, AOR_1_1144024, AOR_1_2290154, AOR_1_390174